AGORA2 Salmonella enterica subsp enterica serovar Enteritidis str 607308 9: Pyrimidine catabolism
Organism: Salmonella enterica subsp enterica serovar Enteritidis str 607308 9
12 reactions and 8 genes.

1. Cytosine Deaminase (CSND), EC 3.5.4.1
   cytosine + Water + proton → Ammonium + uracil  (cytosol)
   Genes: SEEE3089_RS37050

2. Pyrimidine-Nucleoside Phosphorylase (Uracil) (PYNP2r), EC 2.4.2.2, 2.4.2.3
   hydrogenphosphate + Uridine ⇌ alpha-D-Ribose 1-phosphate + uracil  (cytosol)
   Genes: SEEE3089_RS24570

3. DUTP Diphosphatase (DUTPDP), EC 3.6.1.-, 3.6.1.23, 3.6.1.9
   dUTP + Water → dUMP + proton + Diphosphate  (cytosol)
   Genes: SEEE3089_RS42500

4. 5-Nucleotidase (dUMP) (NTD1), EC 3.1.3.5, 3.1.3.89
   dUMP + Water → Deoxyuridine + hydrogenphosphate  (cytosol)
   Genes: (SEEE3089_RS32750 or SEEE3089_RS24985) or SEEE3089_RS35015

5. 5-Methylcytosine aminohydrolase (MCSNAH1r), EC 3.5.4.1
   5-Methylcytosine + Water + proton → Ammonium + Thymine  (cytosol)
   Genes: SEEE3089_RS37050

6. Thymidine Phosphorylase (TMDPP), EC 2.4.2.2, 2.4.2.4
   hydrogenphosphate + Thymidine ⇌ 2-Deoxy-D-ribose 1-phosphate + Thymine  (cytosol)
   Genes: SEEE3089_RS25280

7. 5-Nucleotidase (UMP) (NTD2), EC 3.1.3.5
   Water + UMP → hydrogenphosphate + Uridine  (cytosol)
   Genes: SEEE3089_RS24985 or SEEE3089_RS32750

8. 5-Nucleotidase (dCMP) (NTD3), EC 3.1.3.5, 3.1.3.89
   dCMP + Water → Deoxycytidine + hydrogenphosphate  (cytosol)
   Genes: SEEE3089_RS24985 or SEEE3089_RS32750

9. Deoxycytidine Deaminase (DCYTD), EC 3.5.4.5
   Deoxycytidine + Water + proton → Deoxyuridine + Ammonium  (cytosol)
   Genes: SEEE3089_RS29750

10. 5-Nucleotidase (CMP) (NTD4), EC 3.1.3.5, 3.1.3.91
   CMP + Water → Cytidine + hydrogenphosphate  (cytosol)
   Genes: SEEE3089_RS24985 or SEEE3089_RS32750

11. Cytidine Deaminase (CYTD), EC 3.5.4.5
   Cytidine + Water + proton → Ammonium + Uridine  (cytosol)
   Genes: SEEE3089_RS29750

12. 5-Nucleotidase (dTMP) (NTD5), EC 3.1.3.35, 3.1.3.5, 3.1.3.89
   dTMP + Water → hydrogenphosphate + Thymidine  (cytosol)
   Genes: SEEE3089_RS32750 or SEEE3089_RS24985

Genes: SEEE3089_RS37050, SEEE3089_RS29750, SEEE3089_RS42500, SEEE3089_RS32750, SEEE3089_RS24985, SEEE3089_RS35015, SEEE3089_RS24570, SEEE3089_RS25280